Path2Models BMID000000141684: Reactions with no subsystem (part 5 of 6)
Organism: Agrobacterium vitis (strain S4 / ATCC BAA-846)
849 reactions and 753 genes.

565. superoxide:superoxide oxidoreductase (MNXR4893_i), EC 1.15.1.1
   2 H(+) + 2 superoxide <-> hydrogen peroxide + dioxygen  (intracellular)
   Genes: MetaCyc_GH2Y_950_MONOMER
   KEGG R00275

566. MNXR62060_i, EC 1.14.11.16
   CO(2) + succinate(2-) + peptide-3-hydroxy-L-aspartate <-> a [protein]-L-aspartate + 2-oxoglutarate + dioxygen  (intracellular)
   Genes: MetaCyc_GH2Y_2612_MONOMER

567. MNXR19210_i, EC 1.14.11.1
   CO(2) + (R)-carnitine + succinate(2-) <-> 2-oxoglutarate + dioxygen + 4-(trimethylammonio)butanoate  (intracellular)
   Genes: MetaCyc_GH2Y_2547_MONOMER

568. 2-oxoglutarate:oxygen oxidoreductase (decarboxylating, ethylene-forming) (MNXR9562_i), EC 1.13.12.19
   2 H(+) + 2-oxoglutarate + dioxygen <-> 3 CO(2) + H2O + ethene  (intracellular)
   KEGG R09784

569. MNXR62640_i, EC 2.5.1.3
   2 H(+) + 2-Methyl-4-amino-5-hydroxymethylpyrimidine diphosphate + 2-(2-carboxy-4-methylthiazol-5-yl)ethyl phosphate <-> diphosphate(3-) + CO(2) + thiamine(1+) monophosphate(2-)  (intracellular)
   Genes: MetaCyc_GH2Y_4069_MONOMER or MetaCyc_GH2Y_2750_MONOMER

570. MNXR24112_i, EC 1.2.4.1
   H(+) + pyruvate + a [pyruvate dehydrogenase E2 protein] N6-lipoyl-L-lysine <-> CO(2) + a [pyruvate dehydrogenase E2 protein] N6-S-acetyldihydrolipoyl-L-lysine  (intracellular)
   Genes: MetaCyc_GH2Y_1582_MONOMER or MetaCyc_GH2Y_1583_MONOMER

571. MNXR62612_i
   Thiamine diphosphate + a [pyruvate dehydrogenase E2 protein] N6-S-acetyldihydrolipoyl-L-lysine <-> a [pyruvate dehydrogenase E2 protein] N6-lipoyl-L-lysine + 2-Hydroxyethyl-ThPP  (intracellular)
   Genes: MetaCyc_GH2Y_1582_MONOMER or MetaCyc_GH2Y_1583_MONOMER

572. 2-Acetolactate pyruvate-lyase (carboxylating) (MNXR56370_i), EC 2.2.1.6
   pyruvate + 2-Hydroxyethyl-ThPP <-> H(+) + 2-acetyllactate + Thiamine diphosphate  (intracellular)
   Genes: Avi_2801 or Avi_2802 or Avi_2933
   KEGG R03050, R04672

573. MNXR57101_i, EC 2.7.6.2
   H(+) + AMP + Thiamine diphosphate <-> ATP + thiamine(1+)  (intracellular)
   Genes: MetaCyc_GH2Y_3202_MONOMER

574. MNXR5047_i, EC 3.1.3.2
   H2O + thiamine(1+) monophosphate(2-) <-> thiamine(1+) + phosphate  (intracellular)
   Genes: MetaCyc_GH2Y_482_MONOMER

575. MNXR9219_i, EC 2.1.1.196
   2 H(+) + S-adenosyl-L-methionine + cobalt-precorrin-7 <-> CO(2) + S-adenosyl-L-homocysteine + cobalt-precorrin-8x  (intracellular)
   Genes: MetaCyc_GH2Y_1979_MONOMER

576. MNXR37818_i
   cobalt-precorrin-8x <-> cobyrinate  (intracellular)
   Genes: MetaCyc_GH2Y_1980_MONOMER

577. MNXR9218_i, EC 2.1.1.195
   2 H(+) + S-adenosyl-L-homocysteine + cobalt-precorrin-6A <-> S-adenosyl-L-methionine + cobalt-precorrin-5B  (intracellular)
   Genes: MetaCyc_GH2Y_1971_MONOMER

578. MNXR9226_i, EC 3.7.1.12
   H2O + cobalt-precorrin-5A <-> H(+) + cobalt-precorrin-5B + acetaldehyde  (intracellular)
   Genes: MetaCyc_GH2Y_1977_MONOMER

579. fluoroacetaldehyde:L-threonine aldehydetransferase (MNXR8202_i), EC 2.2.1.8
   4-fluoro-L-threonine zwitterion + acetaldehyde <-> L-threonine zwitterion + fluoroacetaldehyde  (intracellular)
   KEGG R07247

580. MNXR1047_i, EC 1.11.1.6
   2 H2O + acetaldehyde <-> hydrogen peroxide + ethanol  (intracellular)
   Genes: MetaCyc_GH2Y_4844_MONOMER or MetaCyc_GH2Y_3471_MONOMER or MetaCyc_GH2Y_3582_MONOMER

581. MNXR23435_i, EC 3.1.3.1
   ethanol + phosphate <-> ethyl phosphate(2-) + H2O  (intracellular)
   Genes: MetaCyc_GH2Y_478_MONOMER or MetaCyc_GH2Y_3129_MONOMER

582. MNXR63891_i, EC 4.1.2.5
   2-amino-3-hydroxybutanoic acid <-> glycine + acetaldehyde  (intracellular)
   Genes: MetaCyc_GH2Y_1218_MONOMER or MetaCyc_GH2Y_2513_MONOMER or MetaCyc_GH2Y_2794_MONOMER

583. S-Adenosyl-L-methionine:unsaturated-phospholipid methyltransferase (cyclizing) (MNXR19362_i), EC 2.1.1.79
   H(+) + S-adenosyl-L-homocysteine + a phospholipid cyclopropane fatty acid <-> a phospholipid olefinic fatty acid + S-adenosyl-L-methionine  (intracellular)
   Genes: MetaCyc_GH2Y_3368_MONOMER or MetaCyc_GH2Y_78_MONOMER or MetaCyc_GH2Y_736_MONOMER or MetaCyc_GH2Y_1057_MONOMER
   KEGG R03411

584. MNXR49698_i, EC 2.1.1.-
   S-adenosyl-L-homocysteine + a methylated methyl acceptor <-> S-adenosyl-L-methionine + a demethylated methyl acceptor  (intracellular)

585. MNXR32316_i, EC 2.1.1.152
   H(+) + S-adenosyl-L-homocysteine + acetate + precorrin-6A <-> precorrin-5(8-) + S-adenosyl-L-methionine + H2O  (intracellular)

586. MNXR37815_i, EC 2.1.1.151
   H(+) + S-adenosyl-L-homocysteine + cobalt-precorrin-3 <-> S-adenosyl-L-methionine + cobalt-precorrin-2  (intracellular)
   Genes: MetaCyc_GH2Y_1978_MONOMER

587. MNXR63613_i, EC 4.99.1.3
   4 H(+) + cobalt-precorrin-2 <-> precorrin-2(7-) + Co(2+)  (intracellular)

588. cyanuric acid amidohydrolase (MNXR6734_i), EC 3.5.2.15
   CO(2) + biuret <-> cyanuric acid + H2O  (intracellular)
   Genes: MetaCyc_GH2Y_3854_MONOMER
   KEGG R07305

589. R03758 (MNXR731_i), EC 1.1.1.103
   2 H(+) + L-2-amino-3-oxobutanoate <-> ammonioacetone + CO(2)  (intracellular)
   KEGG R03758

590. MNXR14612_i, EC 2.7.7.48, 2.7.7.6
   diphosphate(3-) + RNA <-> RNA + ribonucleoside triphosphate  (intracellular)
   Genes: MetaCyc_GH2Y_1380_MONOMER or MetaCyc_GH2Y_1381_MONOMER or MetaCyc_GH2Y_1413_MONOMER

591. MNXR17217_i, EC 2.7.7.56, 2.7.7.8
   RNA + ribonucleoside diphosphate <-> RNA + phosphate  (intracellular)
   Genes: MetaCyc_GH2Y_319_MONOMER or MetaCyc_GH2Y_146_MONOMER

592. MNXR61660_i, EC 3.1.27.1, 3.1.27.5
   RNA + H2O <-> a 3' phosphooligonucleotide + nucleoside 3'-phosphate  (intracellular)
   Genes: MetaCyc_GH2Y_2205_MONOMER or MetaCyc_GH2Y_3007_MONOMER

593. MNXR61669_i, EC 3.1.31.1
   H2O + polynucleotide <-> a 3' phosphooligonucleotide + nucleoside 3'-phosphate  (intracellular)
   Genes: MetaCyc_GH2Y_5500_MONOMER

594. 3'-Ribonucleotide phosphohydrolase (MNXR56444_i), EC 3.1.3.31, 3.1.3.6
   H2O + nucleoside 3'-phosphate <-> ribonucleoside + phosphate  (intracellular)
   Genes: MetaCyc_GH2Y_1865_MONOMER
   KEGG R03060

595. Nucleoside-2',3'-cyclic-phosphate 3'-nucleotidohydrolase (MNXR56468_i), EC 3.1.4.16
   H2O + a nucleoside 2',3'-cyclic phosphate <-> H(+) + nucleoside 3'-phosphate  (intracellular)
   Genes: MetaCyc_GH2Y_1865_MONOMER
   KEGG R03423

596. MNXR36946_i, EC 3.6.1.19
   H2O + ribonucleoside triphosphate <-> H(+) + diphosphate(3-) + a nucleoside monophosphate  (intracellular)
   Genes: MetaCyc_GH2Y_3963_MONOMER or MetaCyc_GH2Y_1185_MONOMER or MetaCyc_GH2Y_1382_MONOMER or MetaCyc_GH2Y_1605_MONOMER or MetaCyc_GH2Y_2408_MONOMER or MetaCyc_GH2Y_2986_MONOMER

597. MNXR36846_i, EC 3.1.11.2
   DNA <-> DNA + a nucleoside monophosphate  (intracellular)
   Genes: MetaCyc_GH2Y_2013_MONOMER or MetaCyc_GH2Y_3182_MONOMER

598. MNXR37944_i, EC 3.1.13.1
   a tRNA precursor with a 5' extension and a long 3' trailer <-> a tRNA precursor with a 5' extension + a nucleoside monophosphate  (intracellular)
   Genes: MetaCyc_GH2Y_1327_MONOMER

599. MNXR37999_i, EC 2.7.7.56
   ribonucleoside diphosphate + a tRNA precursor with a 5' extension <-> a tRNA precursor with a 5' extension and a short 3' extension + phosphate  (intracellular)
   Genes: MetaCyc_GH2Y_319_MONOMER

600. MNXR24313_i, EC 3.1.26.12
   a polycistronic tRNA precursor <-> a tRNA precursor with a 5' extension and a short 3' extension + a polycistronic tRNA precursor  (intracellular)
   Genes: MetaCyc_GH2Y_1357_MONOMER or MetaCyc_GH2Y_2205_MONOMER or MetaCyc_GH2Y_3007_MONOMER

601. MNXR37998_i, EC 3.1.13.1
   a tRNA precursor with a 5' extension and a long 3' trailer <-> a tRNA precursor with a 5' extension and a short 3' extension + a nucleoside monophosphate  (intracellular)
   Genes: MetaCyc_GH2Y_2205_MONOMER or MetaCyc_GH2Y_3007_MONOMER

602. MNXR19665_i, EC 3.1.26.5
   a tRNA precursor with a 5' extension and a short 3' extension <-> a single-stranded RNA + a tRNA precursor with a short 3' extension  (intracellular)
   Genes: MetaCyc_GH2Y_364_MONOMER or MetaCyc_GH2Y_2205_MONOMER or MetaCyc_GH2Y_3007_MONOMER

603. MNXR19663_i, EC 3.1.26.3
   RNase III mRNA processing substrate <-> RNase III processing product mRNA + 2 a single-stranded RNA  (intracellular)
   Genes: MetaCyc_GH2Y_1096_MONOMER or MetaCyc_GH2Y_2205_MONOMER or MetaCyc_GH2Y_3007_MONOMER

604. MNXR24321_i, EC 3.1.26.12
   RNase E mRNA processing substrate <-> RNase E processing product mRNA + a single-stranded RNA  (intracellular)
   Genes: MetaCyc_GH2Y_1357_MONOMER or MetaCyc_GH2Y_2205_MONOMER or MetaCyc_GH2Y_3007_MONOMER

605. MNXR19661_i, EC 3.1.26.12
   RNase E degradation substrate mRNA <-> a single-stranded RNA  (intracellular)
   Genes: MetaCyc_GH2Y_1357_MONOMER or MetaCyc_GH2Y_2205_MONOMER or MetaCyc_GH2Y_3007_MONOMER

606. MNXR24322_i, EC 3.1.26.12
   5S rRNA + 2 a single-stranded RNA <-> 9S rRNA  (intracellular)
   Genes: MetaCyc_GH2Y_1357_MONOMER or MetaCyc_GH2Y_2205_MONOMER or MetaCyc_GH2Y_3007_MONOMER

607. MNXR24308_i, EC 3.1.26.5
   a tRNA precursor with a 5' extension <-> a single-stranded RNA + an uncharged tRNA  (intracellular)
   Genes: MetaCyc_GH2Y_364_MONOMER or MetaCyc_GH2Y_2205_MONOMER or MetaCyc_GH2Y_3007_MONOMER

608. MNXR24323_i, EC 3.1.26.12
   RNase G degradation substrate mRNA <-> 2 a single-stranded RNA  (intracellular)
   Genes: MetaCyc_GH2Y_1357_MONOMER or MetaCyc_GH2Y_2205_MONOMER or MetaCyc_GH2Y_3007_MONOMER

609. MNXR38000_i, EC 2.7.7.56
   ribonucleoside diphosphate + an uncharged tRNA <-> a tRNA precursor with a short 3' extension + phosphate  (intracellular)
   Genes: MetaCyc_GH2Y_319_MONOMER

610. MNXR38002_i, EC 3.1.13.5
   a tRNA precursor with a short 3' extension <-> an uncharged tRNA + a nucleoside monophosphate  (intracellular)
   Genes: MetaCyc_GH2Y_107_MONOMER or MetaCyc_GH2Y_1202_MONOMER

611. RXN0-7023
   RNase R degradation substrate RNA: + H2O <-> a nucleoside monophosphate + a diribonucleotide:  (intracellular)
   Genes: MetaCyc_GH2Y_1327_MONOMER

612. MNXR36848_i, EC 3.1.13.1
   a nucleoside monophosphate <-> RNase II degradation substrate mRNA  (intracellular)
   Genes: MetaCyc_GH2Y_2205_MONOMER or MetaCyc_GH2Y_3007_MONOMER

613. MNXR61640_i, EC 3.1.13.5
   a nucleoside monophosphate + polynucleotide <-> a tRNA precursor  (intracellular)
   Genes: MetaCyc_GH2Y_107_MONOMER or MetaCyc_GH2Y_1202_MONOMER

614. MNXR38001_i, EC 3.1.13.5
   a tRNA precursor with a 5' extension and a short 3' extension <-> a tRNA precursor with a 5' extension + a nucleoside monophosphate  (intracellular)
   Genes: MetaCyc_GH2Y_107_MONOMER or MetaCyc_GH2Y_1202_MONOMER

615. MNXR61655_i, EC 3.1.26.4
   H2O + a RNA-DNA hybrid <-> DNA + a nucleoside monophosphate  (intracellular)
   Genes: MetaCyc_GH2Y_715_MONOMER or MetaCyc_GH2Y_812_MONOMER

616. MNXR61637_i, EC 3.1.11.6
   H2O + single-stranded DNA <-> a single-stranded oligodeoxyribonucleotide + a nucleoside monophosphate  (intracellular)
   Genes: MetaCyc_GH2Y_122_MONOMER or MetaCyc_GH2Y_765_MONOMER

617. MNXR37948_i, EC 3.1.11.-
   DNA <-> a nucleoside monophosphate  (intracellular)
   Genes: MetaCyc_GH2Y_1049_MONOMER or MetaCyc_GH2Y_1319_MONOMER or MetaCyc_GH2Y_2517_MONOMER

618. MNXR36914_i, EC 3.2.2.23
   DNA + 2,6-diamino-5-formamido-4-hydroxypyrimidine <-> a DNA containing ring-opened 7-methylguanine + H2O  (intracellular)
   Genes: MetaCyc_GH2Y_311_MONOMER

619. MNXR61738_i, EC 3.2.2.21
   DNA + an alkylated nucleobase <-> an alkylated DNA + H2O  (intracellular)
   Genes: MetaCyc_GH2Y_3981_MONOMER or MetaCyc_GH2Y_523_MONOMER or MetaCyc_GH2Y_3005_MONOMER

620. Deoxynucleoside triphosphate:DNA deoxynucleotidyltransferase (MNXR59141_i), EC 2.7.7.31, 2.7.7.49, 2.7.7.7
   2'-deoxyribonucleoside triphosphate + DNA <-> diphosphate(3-) + DNA  (intracellular)
   Genes: MetaCyc_GH2Y_5285_MONOMER or MetaCyc_GH2Y_4282_MONOMER or MetaCyc_GH2Y_5_MONOMER or MetaCyc_GH2Y_99_MONOMER or MetaCyc_GH2Y_237_MONOMER or MetaCyc_GH2Y_279_MONOMER or MetaCyc_GH2Y_1049_MONOMER or MetaCyc_GH2Y_1317_MONOMER or MetaCyc_GH2Y_1319_MONOMER or MetaCyc_GH2Y_1616_MONOMER or MetaCyc_GH2Y_1723_MONOMER or MetaCyc_GH2Y_2517_MONOMER or MetaCyc_GH2Y_2519_MONOMER or MetaCyc_GH2Y_3305_MONOMER
   KEGG R00379

621. diphosphate phosphohydrolase (MNXR4373_i), EC 3.6.1.1
   H(+) + 2 phosphate <-> diphosphate(3-) + H2O  (intracellular)
   Genes: MetaCyc_GH2Y_3126_MONOMER
   KEGG R00004

622. MNXR24870_i, EC 2.7.7.59
   diphosphate(3-) + a uridylylated PII protein <-> a PII protein + UTP (3-)  (intracellular)
   Genes: MetaCyc_GH2Y_338_MONOMER

623. MNXR20176_i, EC 6.3.4.15
   a biotinylated [BCCP monomer] + diphosphate(3-) + AMP <-> a [biotin-carboxyl-carrier protein monomer] + ATP + biotin  (intracellular)

624. MNXR62670_i, EC 6.2.1.3
   2 H(+) + 3-oxocholest-4-en-26-oate + CoA + ATP <-> diphosphate(3-) + AMP + 3-oxocholest-4-en-26-oyl-CoA  (intracellular)
   Genes: MetaCyc_GH2Y_4922_MONOMER or MetaCyc_GH2Y_424_MONOMER or MetaCyc_GH2Y_1286_MONOMER

625. MNXR22341_i, EC 6.2.1.3
   diphosphate(3-) + AMP + 3-[(3aS,4S,7aS)-7a-methyl-1,5-dioxo-octahydro-1H-inden-4-yl]propanoyl-CoA <-> CoA + ATP + 9,17-dioxo-1,2,3,4,10,19-hexanorandrostan-5-oate  (intracellular)
   Genes: MetaCyc_GH2Y_4922_MONOMER or MetaCyc_GH2Y_424_MONOMER or MetaCyc_GH2Y_1286_MONOMER

626. RXN66-484
   pristanate + CoA + ATP <-> pristanoyl-CoA + diphosphate(3-) + AMP  (intracellular)
   Genes: MetaCyc_GH2Y_4922_MONOMER or MetaCyc_GH2Y_424_MONOMER or MetaCyc_GH2Y_1286_MONOMER

627. RXN66-480
   phytenate: C20H37O2 + ATP + CoA <-> phytenoyl-CoA: C41H68N7O17P3S + AMP + diphosphate(3-)  (intracellular)
   Genes: MetaCyc_GH2Y_4922_MONOMER or MetaCyc_GH2Y_424_MONOMER or MetaCyc_GH2Y_1286_MONOMER

628. MNXR63935_i, EC 2.5.1.75
   Dimethylallyl diphosphate + polynucleotide <-> diphosphate(3-) + a tRNA containing N6-dimethylallyladenosine  (intracellular)
   Genes: MetaCyc_GH2Y_2114_MONOMER

629. MNXR2010_i, EC 6.2.1.3
   diphosphate(3-) + AMP + oleoyl-CoA(4-) <-> CoA + ATP + oleate  (intracellular)
   Genes: MetaCyc_GH2Y_4922_MONOMER or MetaCyc_GH2Y_424_MONOMER or MetaCyc_GH2Y_1286_MONOMER

630. MNXR22988_i, EC 6.2.1.3
   diphosphate(3-) + AMP + acyl-CoA <-> CoA + ATP + oleate  (intracellular)
   Genes: MetaCyc_GH2Y_4922_MONOMER or MetaCyc_GH2Y_424_MONOMER or MetaCyc_GH2Y_1286_MONOMER

631. MNXR22237_i, EC 3.1.1.1
   H2O + an all-trans-retinyl ester <-> oleate + all-trans-retinol  (intracellular)
   Genes: MetaCyc_GH2Y_4582_MONOMER or MetaCyc_GH2Y_3750_MONOMER or MetaCyc_GH2Y_441_MONOMER

632. MNXR2041_i, EC 6.2.1.2, 6.2.1.3
   diphosphate(3-) + AMP + octanoyl-CoA(4-) <-> CoA + ATP + octanoate  (intracellular)
   Genes: MetaCyc_GH2Y_4922_MONOMER or MetaCyc_GH2Y_424_MONOMER or MetaCyc_GH2Y_1286_MONOMER

633. MNXR55353_i, EC 6.2.1.3
   diphosphate(3-) + (Z)-15-tetracosenoyl-CoA + AMP <-> CoA + ATP + nervonate  (intracellular)
   Genes: MetaCyc_GH2Y_4922_MONOMER or MetaCyc_GH2Y_424_MONOMER or MetaCyc_GH2Y_1286_MONOMER

634. MNXR64141_i, EC 6.2.1.-
   diphosphate(3-) + AMP + a 3-methyl-branched 2,3,4-saturated fatty acyl-CoA <-> CoA + ATP + a 3-methyl-branched 2,3,4-saturated fatty acid  (intracellular)
   Genes: MetaCyc_GH2Y_4922_MONOMER or MetaCyc_GH2Y_424_MONOMER or MetaCyc_GH2Y_1286_MONOMER

635. MNXR2015_i, EC 6.2.1.3
   diphosphate(3-) + AMP + linoleoyl-CoA(4-) <-> CoA + linoleate + ATP  (intracellular)
   Genes: MetaCyc_GH2Y_4922_MONOMER or MetaCyc_GH2Y_424_MONOMER or MetaCyc_GH2Y_1286_MONOMER

636. RXN66-483
   a 2-methyl branched 2,3,4-saturated fatty acid: + CoA + ATP <-> a 2-methyl branched 2,3,4-saturated fatty acyl-CoA: + diphosphate(3-) + AMP  (intracellular)
   Genes: MetaCyc_GH2Y_4922_MONOMER or MetaCyc_GH2Y_424_MONOMER or MetaCyc_GH2Y_1286_MONOMER

637. MNXR62726_i, EC 6.2.1.3
   diphosphate(3-) + AMP + eicosapentaenoyl-CoA <-> CoA + all-cis-5,8,11,14,17-icosapentaenoate + ATP  (intracellular)
   Genes: MetaCyc_GH2Y_4922_MONOMER or MetaCyc_GH2Y_424_MONOMER or MetaCyc_GH2Y_1286_MONOMER

638. MNXR55347_i, EC 6.2.1.3
   diphosphate(3-) + AMP + α-linolenoyl-CoA <-> CoA + ATP + alpha-linolenate  (intracellular)
   Genes: MetaCyc_GH2Y_4922_MONOMER or MetaCyc_GH2Y_424_MONOMER or MetaCyc_GH2Y_1286_MONOMER

639. MNXR1994_i, EC 6.2.1.3
   caprate + CoA + ATP <-> diphosphate(3-) + AMP + decanoyl-CoA  (intracellular)
   Genes: MetaCyc_GH2Y_4922_MONOMER or MetaCyc_GH2Y_424_MONOMER or MetaCyc_GH2Y_1286_MONOMER

640. geranylgeranyl-diphosphate:geranylgeranyl-diphosphate geranylgeranyltransferase (MNXR60567_i), EC 2.5.1.-, 2.5.1.99
   2 Geranylgeranyl diphosphate <-> 2 diphosphate(3-) + all-trans-phytoene  (intracellular)
   Genes: MetaCyc_GH2Y_1994_MONOMER
   KEGG R07916

641. MNXR62927_i, EC 2.5.1.32
   2 trans,trans,cis-Geranylgeranyl diphosphate <-> 2 diphosphate(3-) + 15-cis-phytoene  (intracellular)
   Genes: MetaCyc_GH2Y_1994_MONOMER

642. MNXR20224_i, EC 6.2.1.22
   acetate + ATP + a [citrate-lyase] (thiol form) <-> diphosphate(3-) + AMP + a [citrate-lyase] (acetyl form)  (intracellular)

643. MNXR19391_i, EC 2.3.1.49
   S-acetylphosphopantotheine(2-) + a [citrate-lyase] (thiol form) <-> D-pantetheine 4'-phosphate + a [citrate-lyase] (acetyl form)  (intracellular)

644. MNXR20227_i, EC 3.1.2.16
   6 H2O + a [citrate-lyase] (acetyl form) <-> 6 acetate + a [citrate-lyase] (thiol form)  (intracellular)

645. MNXR20229_i, EC 2.8.3.10
   citrate + a [citrate-lyase] (acetyl form) <-> a [citrate-lyase] (citryl form) + acetate  (intracellular)
   Genes: MetaCyc_GH2Y_3281_MONOMER

646. MNXR20228_i, EC 4.1.3.34
   oxaloacetate + a [citrate-lyase] (acetyl form) <-> a [citrate-lyase] (citryl form)  (intracellular)
   Genes: MetaCyc_GH2Y_3281_MONOMER

647. MNXR63932_i, EC 2.7.7.41
   H(+) + a 1,2-diacylglycerol-3-phosphate + CTP(3-) <-> diphosphate(3-) + a CDP-2,3,4-saturated-diacylglycerol  (intracellular)
   Genes: MetaCyc_GH2Y_1890_MONOMER

648. MNXR20434_i, EC 2.7.7.42
   ATP + a glutamine synthase <-> diphosphate(3-) + adenylyl-glutamine synthase  (intracellular)
   Genes: MetaCyc_GH2Y_1042_MONOMER

649. MNXR55232_i
   2-Amino-4-hydroxy-6-hydroxymethyl-7,8-dihydropteridine diphosphate + 4-(β-D-ribofuranosyl)aminobenzene-5'-phosphate <-> 2 H(+) + diphosphate(3-) + 7,8-H2pterin-6-yl-methyl-4-(β-D-ribofuranosyl)aminobenzene 5'-phosphate  (intracellular)
   Genes: MetaCyc_GH2Y_1685_MONOMER

650. MNXR64146_i, EC 6.2.1.-
   diphosphate(3-) + AMP + a (R)-2-hydroxy straight chain 2,3,4-saturated fatty acyl CoA <-> CoA + ATP + a (R)-2-hydroxy straight chain 2,3,4-saturated fatty acid  (intracellular)

651. MNXR63715_i, EC 2.5.1.39
   4-hydroxybenzoate + all-trans-Heptaprenyl diphosphate <-> diphosphate(3-) + 3-heptaprenyl-4-hydroxybenzoate  (intracellular)
   Genes: MetaCyc_GH2Y_737_MONOMER

652. MNXR56197_i, EC 2.5.1.39
   H(+) + diphosphate(3-) + 3-decaprenyl-4-hydroxybenzoate <-> 4-hydroxybenzoate + all-trans-decaprenyl diphosphate  (intracellular)
   Genes: MetaCyc_GH2Y_737_MONOMER

653. MNXR21421_i, EC 2.5.1.39
   4-hydroxybenzoate + a polyisoprenyl diphosphate <-> diphosphate(3-) + a 4-hydroxy-3-polyprenylbenzoate  (intracellular)
   Genes: MetaCyc_GH2Y_737_MONOMER

654. MNXR24126_i
   diphosphate(3-) + AMP + a tRNA 2-thiouridine34 + a [TusE sulfur carrier protein]-L-cysteine <-> a tRNA uridine34 + a [TusE sulfur carrier protein]-S-sulfanylcysteine + ATP  (intracellular)
   Genes: MetaCyc_GH2Y_2681_MONOMER

655. MNXR63860_i, EC 2.7.7.77
   H(+) + MoO2-molybdopterin cofactor + GTP <-> diphosphate(3-) + Mo(VI)-molybdopterin guanine dinucleotide  (intracellular)
   Genes: MetaCyc_GH2Y_1552_MONOMER or MetaCyc_GH2Y_1553_MONOMER

656. MNXR62071_i, EC 2.7.7.19
   ATP + messenger RNA <-> diphosphate(3-) + messenger RNA  (intracellular)
   Genes: MetaCyc_GH2Y_2407_MONOMER

657. MNXR24306_i, EC 3.1.26.12
   a polycistronic tRNA precursor <-> a polycistronic tRNA precursor + a tRNA precursor with a 5' extension and a long 3' trailer  (intracellular)
   Genes: MetaCyc_GH2Y_1357_MONOMER or MetaCyc_GH2Y_2205_MONOMER or MetaCyc_GH2Y_3007_MONOMER

658. ATP:nucleoside-diphosphate phosphotransferase (MNXR8314_i), EC 2.7.4.6
   H(+) + ATP + ribonucleoside diphosphate <-> ribonucleoside triphosphate + ADP  (intracellular)
   Genes: MetaCyc_GH2Y_1175_MONOMER
   KEGG R00331

659. MNXR22554_i, EC 3.5.3.1
   H(+) + urea + L-canaline <-> L-canavanine + H2O  (intracellular)
   Genes: MetaCyc_GH2Y_4123_MONOMER

660. MNXR24220_i, EC 1.7.2.2
   7 H(+) + nitrite + 6 a reduced cytochrome c552 <-> 6 an oxidized cytochrome c552 + NH4(+) + 2 H2O  (intracellular)
   Genes: MetaCyc_GH2Y_4047_MONOMER or MetaCyc_GH2Y_4048_MONOMER

661. Itaconate:CoA ligase (GDP-forming) (MNXR55661_i), EC 6.2.1.4
   H(+) + CoA + itaconate(2-) + GTP <-> itaconyl-CoA(5-) + GDP(2-) + phosphate  (intracellular)
   Genes: MetaCyc_GH2Y_3101_MONOMER or MetaCyc_GH2Y_3103_MONOMER
   KEGG R02405

662. MNXR61591_i, EC 2.4.1.83
   H(+) + a dolichyl phosphate + GDP-alpha-D-mannose <-> GDP(2-) + a dolichyl β-D-mannosyl phosphate  (intracellular)
   Genes: MetaCyc_GH2Y_1949_MONOMER

663. MNXR63988_i, EC 1.17.4.-
   H2O + dGDP + an oxidized NrdH glutaredoxin-like protein <-> GDP(2-) + a reduced NrdH glutaredoxin-like protein  (intracellular)

664. MNXR62119_i, EC 1.17.4.-
   CDP + an oxidized NrdH glutaredoxin-like protein <-> H2O + dCDP + a reduced NrdH glutaredoxin-like protein  (intracellular)

665. MNXR63986_i, EC 1.17.4.-
   UDP + a reduced NrdH glutaredoxin-like protein <-> H2O + dUDP + an oxidized NrdH glutaredoxin-like protein  (intracellular)

666. MNXR63987_i, EC 1.17.4.-
   H2O + dADP + an oxidized NrdH glutaredoxin-like protein <-> ADP + a reduced NrdH glutaredoxin-like protein  (intracellular)

667. MNXR62473_i, EC 2.4.1.252
   H(+) + β-D-glucosyl-(1,4)-α-D-glucosyl-diphosphoundecaprenol + GDP-alpha-D-mannose <-> H(+) + α-D-mannosyl-(1,3)-β-D-glucosyl-(1,4)-α-D-glucosyl-diphosphoundecaprenol + GDP(2-)  (intracellular)
   Genes: MetaCyc_GH2Y_4152_MONOMER

668. RXN-13872
   NAD(+) <-> cyclic ADP-ribose: C15H20N5O13P2 + nicotinamide  (intracellular)

669. RXN-13873
   cyclic ADP-ribose: C15H20N5O13P2 + H2O <-> ADP-D-ribose + H(+)  (intracellular)

670. RXN-13772
   L-glucono-1,5-lactone: C6H10O6 + H2O <-> L-gluconate: C6H11O7 + H(+)  (intracellular)

671. MNXR62049_i, EC 1.9.6.1
   nitrite + ferricytochrome <-> nitrate + ferrocytochrome  (intracellular)
   Genes: MetaCyc_GH2Y_4046_MONOMER

672. MNXR21031_i
   (5-hydroxyindol-3-yl)acetaldehyde + L-cysteine zwitterion <-> 5-hydroxyindole thiazolidine carboxylate + H2O  (intracellular)

673. MNXR23192_i
   H(+) + HSO(3)(-) <-> HSO(3)(-)  (intracellular)

674. MNXR22911_i, EC 4.2.1.119
   H2O + a trans-2-enoyl-CoA <-> a (3R)-3-hydroxyacyl-CoA  (intracellular)
   Genes: MetaCyc_GH2Y_4925_MONOMER or MetaCyc_GH2Y_472_MONOMER or MetaCyc_GH2Y_756_MONOMER or MetaCyc_GH2Y_1908_MONOMER

675. MNXR22956_i, EC 4.2.1.17
   a cis-2-enoyl-CoA + H2O <-> a (3R)-3-hydroxyacyl-CoA  (intracellular)
   Genes: MetaCyc_GH2Y_4925_MONOMER or MetaCyc_GH2Y_472_MONOMER or MetaCyc_GH2Y_756_MONOMER or MetaCyc_GH2Y_1908_MONOMER

676. MNXR20332_i, EC 5.3.3.8
   a cis-3-enoyl-CoA <-> a trans-2-enoyl-CoA  (intracellular)
   Genes: MetaCyc_GH2Y_472_MONOMER

677. MNXR62592_i, EC 2.4.1.25
   alpha-maltotriose + glucan <-> D-glucopyranose + glucan  (intracellular)
   Genes: MetaCyc_GH2Y_3781_MONOMER

678. MNXR62565_i, EC 3.2.1.-
   starch + H2O <-> D-glucopyranose + linear maltodextrin + beta-maltose  (intracellular)
   Genes: MetaCyc_GH2Y_3780_MONOMER

679. MNXR61837_i, EC 5.4.99.15
   linear maltodextrin <-> a maltooligosyl-trehalose  (intracellular)
   Genes: MetaCyc_GH2Y_3696_MONOMER

680. MNXR61690_i, EC 3.2.1.141
   alpha,alpha-trehalose + linear maltodextrin <-> a maltooligosyl-trehalose  (intracellular)
   Genes: MetaCyc_GH2Y_3695_MONOMER or MetaCyc_GH2Y_3780_MONOMER

681. MNXR63227_i, EC 3.2.1.68
   H2O + glycogen <-> linear maltodextrin  (intracellular)
   Genes: MetaCyc_GH2Y_426_MONOMER

682. 1,4-alpha-D-Glucan:orthophosphate alpha-D-glucosyltransferase (MNXR59286_i), EC 2.4.1.1
   linear maltodextrin + phosphate <-> linear maltodextrin + alpha-D-glucose 1-phosphate(2-)  (intracellular)
   Genes: MetaCyc_GH2Y_2810_MONOMER
   KEGG R01821, R06050

683. MNXR62566_i, EC 2.4.1.25
   linear maltodextrin + alpha-D-glucose <-> linear maltodextrin + beta-maltose  (intracellular)
   Genes: MetaCyc_GH2Y_3781_MONOMER

684. MNXR36980_i, EC 5.4.99.16
   alpha,alpha-trehalose <-> beta-maltose  (intracellular)
   Genes: MetaCyc_GH2Y_4952_MONOMER

685. MNXR39720_i, EC 3.2.1.20
   H2O + alpha-maltotriose <-> beta-maltose + alpha-D-glucose  (intracellular)
   Genes: MetaCyc_GH2Y_3779_MONOMER or MetaCyc_GH2Y_616_MONOMER or MetaCyc_GH2Y_2464_MONOMER

686. MNXR39733_i
   beta-D-glucose + alpha-maltoheptaose <-> alpha-maltohexaose + beta-maltose  (intracellular)
   Genes: MetaCyc_GH2Y_3781_MONOMER

687. MNXR39730_i, EC 2.4.1.25
   beta-D-glucose + alpha-maltotetraose <-> alpha-maltotriose + beta-maltose  (intracellular)
   Genes: MetaCyc_GH2Y_3781_MONOMER

688. MNXR61672_i, EC 3.2.1.1
   starch + H2O <-> glucose + beta-maltose  (intracellular)
   Genes: MetaCyc_GH2Y_3780_MONOMER

689. MNXR39737_i, EC 2.4.1.1
   alpha-maltotriose + alpha-D-glucose 1-phosphate(2-) <-> alpha-maltotetraose + phosphate  (intracellular)
   Genes: MetaCyc_GH2Y_2810_MONOMER

690. MNXR63884_i, EC 3.2.1.33
   H2O + limit dextrin <-> alpha-maltotetraose + a debranched limit dextrin  (intracellular)
   Genes: MetaCyc_GH2Y_426_MONOMER or MetaCyc_GH2Y_2815_MONOMER

691. MNXR37839_i, EC 2.4.1.1
   alpha-D-glucose 1-phosphate(2-) <-> a debranched limit dextrin + phosphate  (intracellular)
   Genes: MetaCyc_GH2Y_2810_MONOMER

692. MNXR19762_i, EC 3.2.1.33
   beta-D-glucose + a debranched limit dextrin <-> a limit dextrin with short branches + H2O  (intracellular)

693. MNXR63669_i, EC 2.4.1.25
   limit dextrin <-> a limit dextrin with short branches  (intracellular)
   Genes: MetaCyc_GH2Y_3781_MONOMER

694. MNXR37145_i, EC 2.4.1.1
   alpha-maltotetraose + alpha-D-glucose 1-phosphate(2-) <-> glycogen + phosphate  (intracellular)
   Genes: MetaCyc_GH2Y_2810_MONOMER

695. MNXR22897_i, EC 2.4.1.18
   glycogen <-> a glucosylated glycogenin  (intracellular)
   Genes: MetaCyc_GH2Y_3778_MONOMER or MetaCyc_GH2Y_2811_MONOMER

696. MNXR63367_i, EC 2.4.1.11
   a glucosylated glycogenin + UDP <-> a glucosylated glycogenin + UDP-D-glucose(2-)  (intracellular)
   Genes: MetaCyc_GH2Y_3334_MONOMER or MetaCyc_GH2Y_2813_MONOMER

697. MNXR61970_i, EC 2.4.1.18
   alpha-D-glucose <-> glycogen  (intracellular)
   Genes: MetaCyc_GH2Y_3778_MONOMER or MetaCyc_GH2Y_2811_MONOMER

698. MNXR61973_i, EC 2.4.1.1
   limit dextrin + alpha-D-glucose 1-phosphate(2-) <-> glycogen + phosphate  (intracellular)
   Genes: MetaCyc_GH2Y_2810_MONOMER

699. MNXR61734_i, EC 3.2.1.1, 3.2.1.98
   H2O + alpha-D-glucose <-> alpha-maltohexaose + alpha-D-glucose  (intracellular)
   Genes: MetaCyc_GH2Y_3780_MONOMER

700. alpha,alpha-trehalose:phosphate alpha-D-glucosyltransferase (MNXR33869_i), EC 2.4.1.231
   alpha,alpha-trehalose + phosphate <-> alpha-D-glucose 1-phosphate(2-) + alpha-D-glucose  (intracellular)
   Genes: MetaCyc_GH2Y_4952_MONOMER
   KEGG R07265

701. MNXR61972_i, EC 2.4.1.21
   ADP + alpha-D-glucose <-> ADP-D-glucose + alpha-D-glucose  (intracellular)
   Genes: MetaCyc_GH2Y_3334_MONOMER or MetaCyc_GH2Y_2813_MONOMER

702. MNXR63373_i, EC 2.4.1.18
   alpha-D-glucose <-> starch  (intracellular)
   Genes: MetaCyc_GH2Y_3778_MONOMER or MetaCyc_GH2Y_2811_MONOMER

703. MNXR22478_i, EC 3.2.1.1
   starch + H2O <-> a large-branched glucan  (intracellular)
   Genes: MetaCyc_GH2Y_3780_MONOMER

704. MNXR63885_i, EC 2.4.1.1
   phosphate + alpha-D-glucose <-> alpha-D-glucose 1-phosphate(2-) + alpha-D-glucose  (intracellular)
   Genes: MetaCyc_GH2Y_2810_MONOMER

705. MNXR14493_i, EC 3.2.1.107, 3.2.1.20, 3.2.1.22, 3.2.1.48, 3.2.1.84
   H2O + alpha-maltose <-> 2 alpha-D-glucose  (intracellular)
   Genes: MetaCyc_GH2Y_3779_MONOMER or MetaCyc_GH2Y_616_MONOMER or MetaCyc_GH2Y_2464_MONOMER

706. MNXR62020_i, EC 3.2.1.20
   H2O + alpha-D-glucose <-> alpha-D-glucose + alpha-D-glucose  (intracellular)
   Genes: MetaCyc_GH2Y_3779_MONOMER or MetaCyc_GH2Y_616_MONOMER or MetaCyc_GH2Y_2464_MONOMER

707. MNXR22483_i, EC 2.4.1.25
   a long-linear glucan + alpha-D-glucose <-> a short glucan  (intracellular)
   Genes: MetaCyc_GH2Y_3781_MONOMER

708. MNXR22480_i, EC 3.2.1.1
   H2O + a long-linear glucan <-> a short glucan  (intracellular)
   Genes: MetaCyc_GH2Y_3780_MONOMER

709. MNXR61869_i, EC 3.2.1.1
   H2O + alpha-D-glucose <-> alpha-maltopentaose + alpha-D-glucose  (intracellular)
   Genes: MetaCyc_GH2Y_3780_MONOMER

710. MNXR37313_i
   beta-D-glucose 1-phosphate(2-) <-> alpha-D-glucose 1-phosphate(2-)  (intracellular)

711. MNXR37560_i, EC 2.4.1.1
   a linear malto-oligosaccharide + phosphate <-> a linear malto-oligosaccharide + alpha-D-glucose 1-phosphate(2-)  (intracellular)
   Genes: MetaCyc_GH2Y_2810_MONOMER

712. MNXR37629_i, EC 2.4.1.1
   a long-linear glucan + phosphate <-> a long-linear glucan + alpha-D-glucose 1-phosphate(2-)  (intracellular)
   Genes: MetaCyc_GH2Y_2810_MONOMER

713. MNXR63102_i, EC 3.2.1.21
   H2O + (R)-4-hydroxymandelonitrile beta-D-glucoside <-> beta-D-glucose + hydrogen cyanide + 4-hydroxybenzaldehyde  (intracellular)
   Genes: MetaCyc_GH2Y_3385_MONOMER or MetaCyc_GH2Y_95_MONOMER or MetaCyc_GH2Y_2864_MONOMER